Microbial metabolism in diverse environments - Leptosomus discolor (cuckoo roller)
KEGG pathway ldi01120
Organism: Leptosomus discolor (cuckoo roller) (Eukaryotes > Animals > Birds > other Telluraves)
Derived from the reference map by orthology, which does not show that the pathway is active here.
Class: Pathway map

[Pentose phosphate pathway (Pentose phosphate cycle) (module M00004, complete in this genome)]
1. beta-D-Glucose 6-phosphate <=> D-Glucono-1,5-lactone 6-phosphate. beta-D-Glucose 6-phosphate + NADP+ <=> D-Glucono-1,5-lactone 6-phosphate + NADPH + H+ (R02736, EC 1.1.1.363, 1.1.1.49). Catalysed by hexose-6-phosphate dehydrogenase: H6PD (104350193).
2. D-Glucono-1,5-lactone 6-phosphate <=> 6-Phospho-D-gluconate. D-Glucono-1,5-lactone 6-phosphate + H2O <=> 6-Phospho-D-gluconate (R02035, EC 3.1.1.31). Catalysed by hexose-6-phosphate dehydrogenase: H6PD.
3. 6-Phospho-D-gluconate <=> D-Ribulose 5-phosphate. 6-Phospho-D-gluconate + NADP+ <=> D-Ribulose 5-phosphate + CO2 + NADPH + H+ (R01528, EC 1.1.1.44). Catalysed by 6-phosphogluconate dehydrogenase: PGD (104347971). Alternatively: 6-Phospho-D-gluconate + NAD+ <=> D-Ribulose 5-phosphate + CO2 + NADH + H+ (R10221, EC 1.1.1.343). Catalysed by 6-phosphogluconate dehydrogenase: PGD.
4. D-Ribulose 5-phosphate <=> D-Xylulose 5-phosphate (R01529, EC 5.1.3.1). Catalysed by ribulose-phosphate 3-epimerase: RPE (104346451).
5. From the product of step 3: D-Ribulose 5-phosphate <=> D-Ribose 5-phosphate. D-Ribose 5-phosphate <=> D-Ribulose 5-phosphate (R01056, EC 5.3.1.6). Catalysed by ribose 5-phosphate isomerase A: RPIA (104351618).
6. D-Ribose 5-phosphate + D-Xylulose 5-phosphate <=> Sedoheptulose 7-phosphate + D-Glyceraldehyde 3-phosphate. Sedoheptulose 7-phosphate + D-Glyceraldehyde 3-phosphate <=> D-Ribose 5-phosphate + D-Xylulose 5-phosphate (R01641, EC 2.2.1.1). Catalysed by transketolase: TKT (104349420).
7. Sedoheptulose 7-phosphate + D-Glyceraldehyde 3-phosphate <=> D-Erythrose 4-phosphate + D-Fructose 6-phosphate (R08575, EC 2.2.1.2). Catalysed by transaldolase: TALDO1 (104345652).
8. D-Erythrose 4-phosphate + D-Xylulose 5-phosphate <=> D-Fructose 6-phosphate + D-Glyceraldehyde 3-phosphate. D-Fructose 6-phosphate + D-Glyceraldehyde 3-phosphate <=> D-Erythrose 4-phosphate + D-Xylulose 5-phosphate (R01067, EC 2.2.1.1). Catalysed by transketolase: TKT.
9. D-Fructose 6-phosphate <=> alpha-D-Glucose 6-phosphate. alpha-D-Glucose 6-phosphate <=> D-Fructose 6-phosphate (R13199, EC 5.3.1.9). Catalysed by glucose-6-phosphate isomerase: GPI (104340354).
10. alpha-D-Glucose 6-phosphate <=> beta-D-Glucose 6-phosphate (R02739, EC 5.3.1.9). Catalysed by glucose-6-phosphate isomerase: GPI.

[Reductive pentose phosphate cycle (Calvin cycle) (module M00165, partly present)]
1. CO2 + D-Ribulose 1,5-bisphosphate <=> 3-Phospho-D-glycerate. Reaction R00024. No gene is listed for this step.
2. 3-Phospho-D-glycerate <=> 3-Phospho-D-glyceroyl phosphate. ATP + 3-Phospho-D-glycerate <=> ADP + 3-Phospho-D-glyceroyl phosphate (R01512, EC 2.7.2.3). Catalysed by phosphoglycerate kinase: PGK1 (104348849).
3. 3-Phospho-D-glyceroyl phosphate <=> D-Glyceraldehyde 3-phosphate. D-Glyceraldehyde 3-phosphate + Orthophosphate + NAD+ <=> 3-Phospho-D-glyceroyl phosphate + NADH + H+ (R01061, EC 1.2.1.12). Catalysed by glyceraldehyde 3-phosphate dehydrogenase (phosphorylating): GAPDH (104345675).
4. D-Glyceraldehyde 3-phosphate <=> Glycerone phosphate (R01015, EC 5.3.1.1). Catalysed by triosephosphate isomerase (TIM): TPI1 (104341380).
5. D-Glyceraldehyde 3-phosphate + Glycerone phosphate <=> D-Fructose 1,6-bisphosphate. D-Fructose 1,6-bisphosphate <=> Glycerone phosphate + D-Glyceraldehyde 3-phosphate (R01068, EC 4.1.2.13). Catalysed by fructose-bisphosphate aldolase, class I: ALDOB (104346695), ALDOC (104348219).
6. D-Fructose 1,6-bisphosphate <=> D-Fructose 6-phosphate. D-Fructose 1,6-bisphosphate + H2O <=> D-Fructose 6-phosphate + Orthophosphate (R00762, EC 3.1.3.11). Catalysed by fructose-1,6-bisphosphatase I: FBP2 (104353911), FBP1 (104353928).
7. D-Fructose 6-phosphate + D-Glyceraldehyde 3-phosphate <=> D-Erythrose 4-phosphate + D-Xylulose 5-phosphate. Reaction R01067 (TKT), as in step 8 of module M00004.
8. D-Erythrose 4-phosphate + Glycerone phosphate <=> Sedoheptulose 1,7-bisphosphate. Sedoheptulose 1,7-bisphosphate <=> Glycerone phosphate + D-Erythrose 4-phosphate (R01829, EC 4.1.2.13). Catalysed by fructose-bisphosphate aldolase, class I: ALDOB, ALDOC.
9. From the product of step 7: D-Erythrose 4-phosphate + D-Fructose 6-phosphate <=> Sedoheptulose 7-phosphate + D-Glyceraldehyde 3-phosphate. Reaction R08575 (TALDO1), as in step 7 of module M00004.
10. From the product of step 8: Sedoheptulose 1,7-bisphosphate <=> Sedoheptulose 7-phosphate. Reaction R01845. No gene is listed for this step.
11. Sedoheptulose 7-phosphate + D-Glyceraldehyde 3-phosphate <=> D-Ribose 5-phosphate + D-Xylulose 5-phosphate. Reaction R01641 (TKT), as in step 6 of module M00004.
12. D-Ribose 5-phosphate <=> D-Ribulose 5-phosphate. Reaction R01056 (RPIA), as in step 5 of module M00004.
13. From the product of step 11: D-Xylulose 5-phosphate <=> D-Ribulose 5-phosphate. Reaction R01529 (RPE), as in step 4 of module M00004.
14. D-Ribulose 5-phosphate <=> D-Ribulose 1,5-bisphosphate. Reaction R01523. No gene is listed for this step.

[Further reactions]
Acetyl-CoA <=> Malonyl-CoA. ATP + Acetyl-CoA + HCO3- <=> ADP + Orthophosphate + Malonyl-CoA (R00742, EC 6.4.1.2). Catalysed by acetyl-CoA carboxylase / biotin carboxylase 2: ACACB (104352539); acetyl-CoA carboxylase / biotin carboxylase 1: ACACA (104345494).
3-Hydroxypropionyl-CoA <=> Propenoyl-CoA. 3-Hydroxypropionyl-CoA <=> Propenoyl-CoA + H2O (R03045, EC 4.2.1.17). Catalysed by enoyl-CoA hydratase / 3-hydroxyacyl-CoA dehydrogenase / 3,2-trans-enoyl-CoA isomerase: EHHADH (104342572).
Propanoyl-CoA <=> (S)-Methylmalonyl-CoA. ATP + Propanoyl-CoA + HCO3- <=> ADP + Orthophosphate + (S)-Methylmalonyl-CoA (R01859, EC 6.4.1.3). Catalysed by propionyl-CoA carboxylase beta subunit: PCCB (104348926).
(S)-Methylmalonyl-CoA <=> (R)-Methylmalonyl-CoA. (R)-Methylmalonyl-CoA <=> (S)-Methylmalonyl-CoA (R02765, EC 5.1.99.1). Catalysed by methylmalonyl-CoA/ethylmalonyl-CoA epimerase: MCEE (104341949).
(R)-Methylmalonyl-CoA <=> Succinyl-CoA (R00833, EC 5.4.99.2). Catalysed by methylmalonyl-CoA mutase: MUT (104343764).
Succinate <=> Fumarate. Quinone + Succinate <=> Hydroquinone + Fumarate (R02164, EC 1.3.5.1). Catalysed by succinate dehydrogenase (ubiquinone) flavoprotein subunit: SDHA (104340413); succinate dehydrogenase (ubiquinone) iron-sulfur subunit: SDHB (104351107); succinate dehydrogenase (ubiquinone) cytochrome b560 subunit: SDHC (104345463); succinate dehydrogenase (ubiquinone) membrane anchor subunit: SDHD (104352780).
Fumarate <=> (S)-Malate. (S)-Malate <=> Fumarate + H2O (R01082, EC 4.2.1.2). Catalysed by fumarate hydratase, class II: FH (104352596).
Crotonoyl-CoA <=> (S)-3-Hydroxybutanoyl-CoA. (S)-3-Hydroxybutanoyl-CoA <=> Crotonoyl-CoA + H2O (R03026, EC 4.2.1.17). Catalysed by enoyl-CoA hydratase / 3-hydroxyacyl-CoA dehydrogenase / 3,2-trans-enoyl-CoA isomerase: EHHADH.
(S)-3-Hydroxybutanoyl-CoA <=> Acetoacetyl-CoA. (S)-3-Hydroxybutanoyl-CoA + NAD+ <=> Acetoacetyl-CoA + NADH + H+ (R01975, EC 1.1.1.35). Catalysed by 3-hydroxyacyl-CoA dehydrogenase: HADH (104345728); enoyl-CoA hydratase / 3-hydroxyacyl-CoA dehydrogenase / 3,2-trans-enoyl-CoA isomerase: EHHADH.
Acetoacetyl-CoA <=> Acetyl-CoA. 2 Acetyl-CoA <=> CoA + Acetoacetyl-CoA (R00238, EC 2.3.1.9). Catalysed by acetyl-CoA C-acetyltransferase: ACAT2 (104340616), ACAT1 (104347250).
Oxaloacetate <=> (S)-Malate. (S)-Malate + NAD+ <=> Oxaloacetate + NADH + H+ (R00342, EC 1.1.1.37). Catalysed by malate dehydrogenase: MDH1 (104346546); malate dehydrogenase: MDH2 (104351284).
2-Oxoglutarate <=> Isocitrate. Isocitrate + NADP+ <=> 2-Oxoglutarate + CO2 + NADPH + H+ (R00267, EC 1.1.1.42). Catalysed by isocitrate dehydrogenase: IDH1 (104345801).
Isocitrate <=> cis-Aconitate. Isocitrate <=> cis-Aconitate + H2O (R01900, EC 4.2.1.3). Catalysed by aconitate hydratase: ACO1 (104344211), ACO2 (104348883).
cis-Aconitate <=> Citrate. Citrate <=> cis-Aconitate + H2O (R01325, EC 4.2.1.3). Catalysed by aconitate hydratase: ACO1, ACO2.
Citrate <=> Acetyl-CoA. ATP + Citrate + CoA <=> ADP + Orthophosphate + Acetyl-CoA + Oxaloacetate (R00352, EC 2.3.3.8). Catalysed by ATP citrate (pro-S)-lyase: ACLY (104340409).
(2S)-Ethylmalonyl-CoA <=> (2R)-Ethylmalonyl-CoA (R09979, EC 5.1.99.1). Catalysed by methylmalonyl-CoA/ethylmalonyl-CoA epimerase: MCEE.
Isocitrate <=> Oxalosuccinate. Isocitrate + NADP+ <=> Oxalosuccinate + NADPH + H+ (R01899, EC 1.1.1.42). Catalysed by isocitrate dehydrogenase: IDH1.
Oxalosuccinate <=> 2-Oxoglutarate. Oxalosuccinate <=> 2-Oxoglutarate + CO2 (R00268, EC 1.1.1.42). Catalysed by isocitrate dehydrogenase: IDH1.
2-Oxoglutarate <=> L-Glutamate. L-Glutamate + NADP+ + H2O <=> 2-Oxoglutarate + Ammonia + NADPH + H+ (R00248, EC 1.4.1.3). Catalysed by glutamate dehydrogenase (NAD(P)+): 104343464, GLUD1 (104346422).
L-2-Aminoadipate <=> 2-Oxoadipate. L-2-Aminoadipate + 2-Oxoglutarate <=> 2-Oxoadipate + L-Glutamate (R01939, EC 2.6.1.39). Catalysed by kynurenine/2-aminoadipate aminotransferase: AADAT (104351047).
Glycine <=> L-Serine. 5,10-Methylenetetrahydrofolate + Glycine + H2O <=> Tetrahydrofolate + L-Serine (R00945, EC 2.1.2.1). Catalysed by glycine hydroxymethyltransferase: SHMT2 (104340233), SHMT1 (104354233).
L-Serine <=> Hydroxypyruvate. L-Serine + Glyoxylate <=> Hydroxypyruvate + Glycine (R00588, EC 2.6.1.45). Catalysed by alanine-glyoxylate transaminase / serine-glyoxylate transaminase / serine-pyruvate transaminase: AGXT (104351391).
Hydroxypyruvate <=> D-Glycerate. D-Glycerate + NAD+ <=> Hydroxypyruvate + NADH + H+ (R01388, EC 1.1.1.81). Catalysed by glyoxylate/hydroxypyruvate reductase: GRHPR (104346965).
D-Glycerate <=> 2-Phospho-D-glycerate. D-Glycerate + ATP <=> 2-Phospho-D-glycerate + ADP (R08572, EC 2.7.1.165). Catalysed by glycerate 2-kinase: GLYCTK (104343403).
2-Phospho-D-glycerate <=> Phosphoenolpyruvate. 2-Phospho-D-glycerate <=> Phosphoenolpyruvate + H2O (R00658, EC 4.2.1.11). Catalysed by enolase 1/2/3: ENO1 (104343351), ENO2 (104353948).
5-Carboxy-2-pentenoyl-CoA <=> (3S)-3-Hydroxyadipyl-CoA. 5-Carboxy-2-pentenoyl-CoA + H2O <=> (3S)-3-Hydroxyadipyl-CoA (R06942, EC 4.2.1.17). Catalysed by enoyl-CoA hydratase / 3-hydroxyacyl-CoA dehydrogenase / 3,2-trans-enoyl-CoA isomerase: EHHADH.
(3S)-3-Hydroxyadipyl-CoA <=> 3-Oxoadipyl-CoA. (3S)-3-Hydroxyadipyl-CoA + NAD+ <=> 3-Oxoadipyl-CoA + NADH + H+ (R06941, EC 1.1.1.35). Catalysed by 3-hydroxyacyl-CoA dehydrogenase: HADH; enoyl-CoA hydratase / 3-hydroxyacyl-CoA dehydrogenase / 3,2-trans-enoyl-CoA isomerase: EHHADH.
Oxaloacetate <=> L-Aspartate. L-Aspartate + 2-Oxoglutarate <=> Oxaloacetate + L-Glutamate (R00355, EC 2.6.1.1). Catalysed by aspartate aminotransferase, cytoplasmic: GOT1 (104352044); aspartate aminotransferase, mitochondrial: GOT2 (104353536).
Pyruvate <=> L-Alanine. L-Alanine + 2-Oxoglutarate <=> Pyruvate + L-Glutamate (R00258, EC 2.6.1.2). Catalysed by alanine transaminase: GPT2 (104355065).
Acetate <=> Acetyl-CoA. ATP + Acetate + CoA <=> AMP + Diphosphate + Acetyl-CoA (R00235, EC 6.2.1.1). Catalysed by acetyl-CoA synthetase: 104343762, ACSS1 (104348840), ACSS2 (104353777).
Formate + Tetrahydrofolate <=> 10-Formyltetrahydrofolate. Tetrahydrofolate + Formate + ATP <=> ADP + Orthophosphate + 10-Formyltetrahydrofolate (R00943, EC 6.3.4.3). Catalysed by methylenetetrahydrofolate dehydrogenase (NADP+) / methenyltetrahydrofolate cyclohydrolase / formyltetrahydrofolate synthetase: MTHFD1 (104339760).
10-Formyltetrahydrofolate <=> 5,10-Methenyltetrahydrofolate. 5,10-Methenyltetrahydrofolate + H2O <=> 10-Formyltetrahydrofolate + H+ (R01655, EC 3.5.4.9). Catalysed by methylenetetrahydrofolate dehydrogenase (NADP+) / methenyltetrahydrofolate cyclohydrolase / formyltetrahydrofolate synthetase: MTHFD1.
5,10-Methenyltetrahydrofolate <=> 5,10-Methylenetetrahydrofolate. 5,10-Methylenetetrahydrofolate + NADP+ <=> 5,10-Methenyltetrahydrofolate + NADPH (R01220, EC 1.5.1.5). Catalysed by methylenetetrahydrofolate dehydrogenase (NADP+) / methenyltetrahydrofolate cyclohydrolase / formyltetrahydrofolate synthetase: MTHFD1.
(2R)-3-Sulfolactate <=> 3-Sulfopyruvate. (2R)-3-Sulfolactate + NAD+ <=> 3-Sulfopyruvate + NADH + H+ (R07136, EC 1.1.1.37). Catalysed by malate dehydrogenase: MDH1; malate dehydrogenase: MDH2.
3-Oxopropanoate <=> Acetyl-CoA. 3-Oxopropanoate + CoA + NAD+ <=> Acetyl-CoA + CO2 + NADH + H+ (R00705, EC 1.2.1.18, 1.2.1.27). Catalysed by malonate-semialdehyde dehydrogenase (acetylating) / methylmalonate-semialdehyde dehydrogenase: ALDH6A1 (104341625).
3-Oxopropanoate <=> Acetyl-CoA. 3-Oxopropanoate + CoA + NADP+ <=> Acetyl-CoA + CO2 + NADPH + H+ (R00706, EC 1.2.1.18). Catalysed by malonate-semialdehyde dehydrogenase (acetylating) / methylmalonate-semialdehyde dehydrogenase: ALDH6A1.
D-Fructose 6-phosphate <=> D-Fructose 1,6-bisphosphate. ATP + D-Fructose 6-phosphate <=> ADP + D-Fructose 1,6-bisphosphate (R00756, EC 2.7.1.11). Catalysed by 6-phosphofructokinase 1: PFKL (104345750), PFKP (104346550).
(S)-Malate <=> Pyruvate + CO2. (S)-Malate + NADP+ <=> Pyruvate + CO2 + NADPH + H+ (R00216, EC 1.1.1.40). Catalysed by malate dehydrogenase (oxaloacetate-decarboxylating)(NADP+): ME3 (104347947).
Sulfate <=> Adenylyl sulfate. ATP + Sulfate <=> Diphosphate + Adenylyl sulfate (R00529, EC 2.7.7.4). Catalysed by 3'-phosphoadenosine 5'-phosphosulfate synthase: PAPSS1 (104346231), PAPSS2 (104346292).
Adenylyl sulfate <=> 3'-Phosphoadenylyl sulfate. ATP + Adenylyl sulfate <=> ADP + 3'-Phosphoadenylyl sulfate (R00509, EC 2.7.1.25). Catalysed by 3'-phosphoadenosine 5'-phosphosulfate synthase: PAPSS1, PAPSS2.
Acetaldehyde <=> Acetate. Acetaldehyde + NAD+ + H2O <=> Acetate + NADH + H+ (R00710, EC 1.2.1.3). Catalysed by aldehyde dehydrogenase (NAD+): ALDH2 (104340601), ALDH3A2 (104350119); aldehyde dehydrogenase family 9 member A1: ALDH9A1 (104341112); aldehyde dehydrogenase family 7 member A1: ALDH7A1 (104350723).
Glycolate <=> Glyoxylate. Glycolate + NADP+ <=> Glyoxylate + NADPH + H+ (R00465, EC 1.1.1.79). Catalysed by glyoxylate/hydroxypyruvate reductase: GRHPR.
Glycolate <=> Glyoxylate. Glycolate + Oxygen <=> Glyoxylate + Hydrogen peroxide (R00475, EC 1.1.3.15). Catalysed by (S)-2-hydroxy-acid oxidase: HAO1 (104346274), HAO2 (104352563).
Succinate <=> Succinyl-CoA. ITP + Succinate + CoA <=> IDP + Orthophosphate + Succinyl-CoA (R00727, EC 6.2.1.4). Catalysed by succinyl-CoA synthetase alpha subunit: SUCLG1 (104353189); succinyl-CoA synthetase beta subunit: SUCLG2 (104346670), SUCLA2 (104346890).
Fumarate + Acetoacetate <=> 4-Fumarylacetoacetate. Acetoacetate + Fumarate <=> 4-Fumarylacetoacetate + H2O (R01364, EC 3.7.1.2). Catalysed by fumarylacetoacetase: FAH (104343472).
Pyruvate <=> Phosphoenolpyruvate. ATP + Pyruvate <=> ADP + Phosphoenolpyruvate (R00200, EC 2.7.1.40). Catalysed by pyruvate kinase: PKM (104351421).
Pyruvate <=> Acetyl-CoA. Pyruvate + CoA + NAD+ <=> Acetyl-CoA + CO2 + NADH + H+ (R00209, EC 1.2.1.104). Catalysed by pyruvate dehydrogenase E1 component subunit alpha: PDHA1 (104345090); pyruvate dehydrogenase E1 component subunit beta: PDHB (104350557); dihydrolipoyl dehydrogenase: DLD (104350220); pyruvate dehydrogenase E2 component (dihydrolipoyllysine-residue acetyltransferase): DLAT (104340530).
Succinate semialdehyde <=> Succinate. Succinate semialdehyde + NAD+ + H2O <=> Succinate + NADH + H+ (R00713, EC 1.2.1.24). Catalysed by succinate-semialdehyde dehydrogenase: ALDH5A1 (104339961).
Oxaloacetate <=> Phosphoenolpyruvate. GTP + Oxaloacetate <=> GDP + Phosphoenolpyruvate + CO2 (R00431, EC 4.1.1.32). Catalysed by phosphoenolpyruvate carboxykinase (GTP): PCK1 (104349354).
Oxaloacetate <=> Phosphoenolpyruvate. ITP + Oxaloacetate <=> IDP + Phosphoenolpyruvate + CO2 (R00726, EC 4.1.1.32). Catalysed by phosphoenolpyruvate carboxykinase (GTP): PCK1.
L-Glutamate <=> 2-Oxoglutarate. L-Glutamate + NAD+ + H2O <=> 2-Oxoglutarate + Ammonia + NADH + H+ (R00243, EC 1.4.1.3). Catalysed by glutamate dehydrogenase (NAD(P)+): 104343464, GLUD1.
2-Oxoglutarate <=> Succinyl-CoA. 2-Oxoglutarate + CoA + NAD+ <=> Succinyl-CoA + CO2 + NADH + H+ (R08549, EC 1.2.1.105). Catalysed by 2-oxoglutarate dehydrogenase E1 component: OGDH (104340009), OGDHL (104354826); dihydrolipoyl dehydrogenase: DLD; 2-oxoglutarate dehydrogenase E2 component (dihydrolipoamide succinyltransferase): DLST (104340498).
L-Glutamate <=> 4-Aminobutanoate. L-Glutamate <=> 4-Aminobutanoate + CO2 (R00261, EC 4.1.1.15). Catalysed by glutamate decarboxylase: GAD1 (104342348), GAD2 (104348588).
4-Aminobutanoate <=> Succinate semialdehyde. 4-Aminobutanoate + 2-Oxoglutarate <=> Succinate semialdehyde + L-Glutamate (R01648, EC 2.6.1.19). Catalysed by 4-aminobutyrate aminotransferase / (S)-3-amino-2-methylpropionate transaminase: ABAT (104345297).
L-Glutamate <=> L-Glutamyl-tRNA(Glu). tRNA(Glu) + L-Glutamate + ATP <=> L-Glutamyl-tRNA(Glu) + Diphosphate + AMP (R05578, EC 6.1.1.17). Catalysed by glutamyl-tRNA synthetase: EARS2 (104340094); bifunctional glutamyl/prolyl-tRNA synthetase: EPRS1 (104355118).
5-Aminolevulinate <=> Porphobilinogen. 2 5-Aminolevulinate <=> Porphobilinogen + 2 H2O (R00036, EC 4.2.1.24). Catalysed by porphobilinogen synthase: ALAD (104339876).
Porphobilinogen <=> Hydroxymethylbilane. 4 Porphobilinogen + H2O <=> Hydroxymethylbilane + 4 Ammonia (R00084, EC 2.5.1.61). Catalysed by hydroxymethylbilane synthase: HMBS (104340639).
Hydroxymethylbilane <=> Uroporphyrinogen III. Hydroxymethylbilane <=> Uroporphyrinogen III + H2O (R03165, EC 4.2.1.75). Catalysed by uroporphyrinogen-III synthase: UROS (104355085).
Isocitrate <=> 2-Oxoglutarate. Isocitrate + NAD+ <=> 2-Oxoglutarate + CO2 + NADH + H+ (R00709, EC 1.1.1.41). Catalysed by isocitrate dehydrogenase (NAD+): IDH3A (104354653).
3-Phospho-D-glycerate <=> 3-Phosphonooxypyruvate. 3-Phospho-D-glycerate + NAD+ <=> 3-Phosphonooxypyruvate + NADH + H+ (R01513, EC 1.1.1.95). Catalysed by D-3-phosphoglycerate dehydrogenase / 2-oxoglutarate reductase: PHGDH (104349924).
D-Ribose 5-phosphate <=> 5-Phospho-alpha-D-ribose 1-diphosphate. ATP + D-Ribose 5-phosphate <=> AMP + 5-Phospho-alpha-D-ribose 1-diphosphate (R01049, EC 2.7.6.1). Catalysed by ribose-phosphate pyrophosphokinase: PRPS2 (104341542).
L-Pipecolate <=> (S)-2,3,4,5-Tetrahydropyridine-2-carboxylate. L-Pipecolate + Oxygen <=> (S)-2,3,4,5-Tetrahydropyridine-2-carboxylate + Hydrogen peroxide (R02204, EC 1.5.3.7). Catalysed by sarcosine oxidase / L-pipecolate oxidase: PIPOX (104347186).
L-2-Aminoadipate 6-semialdehyde <=> L-2-Aminoadipate. L-2-Aminoadipate 6-semialdehyde + NAD+ + H2O <=> L-2-Aminoadipate + NADH + H+ (R03102, EC 1.2.1.31). Catalysed by aldehyde dehydrogenase family 7 member A1: ALDH7A1.
L-2-Aminoadipate 6-semialdehyde <=> L-2-Aminoadipate. L-2-Aminoadipate 6-semialdehyde + NADP+ + H2O <=> L-2-Aminoadipate + NADPH + H+ (R03103, EC 1.2.1.31). Catalysed by aldehyde dehydrogenase family 7 member A1: ALDH7A1.
L-Serine <=> 5,10-Methylenetetrahydromethanopterin. L-Serine + 5,6,7,8-Tetrahydromethanopterin <=> 5,10-Methylenetetrahydromethanopterin + Glycine + H2O (R09099, EC 2.1.2.1). Catalysed by glycine hydroxymethyltransferase: SHMT2, SHMT1.
2-Phospho-D-glycerate <=> 3-Phospho-D-glycerate (R01518, EC 5.4.2.11). Catalysed by 2,3-bisphosphoglycerate-dependent phosphoglycerate mutase: PGAM1 (104347839); bisphosphoglycerate/phosphoglycerate mutase: BPGM (104341706).
alpha-D-Glucose 6-phosphate <=> beta-D-Fructose 6-phosphate (R02740, EC 5.3.1.9). Catalysed by glucose-6-phosphate isomerase: GPI.
Homogentisate <=> 4-Maleylacetoacetate. Homogentisate + Oxygen <=> 4-Maleylacetoacetate (R02519, EC 1.13.11.5). Catalysed by homogentisate 1,2-dioxygenase: HGD (104348996).
4-Maleylacetoacetate <=> 4-Fumarylacetoacetate (R03181, EC 5.2.1.2). Catalysed by maleylacetoacetate isomerase: GSTZ1 (104345519).
3-Fumarylpyruvate <=> Fumarate + Pyruvate. 3-Fumarylpyruvate + H2O <=> Fumarate + Pyruvate (R01085, EC 3.7.1.5). Catalysed by acylpyruvate hydrolase: FAHD1 (104352876).
Gentisate aldehyde <=> 2,5-Dihydroxybenzoate. 2,5-Dihydroxybenzoate + Hydrogen peroxide <=> Gentisate aldehyde + Oxygen + H2O (R02657, EC 1.2.3.1). Catalysed by aldehyde oxidase: AOX1 (104349693).
S-(Hydroxymethyl)glutathione <=> S-Formylglutathione. S-(Hydroxymethyl)glutathione + NAD+ <=> S-Formylglutathione + NADH + H+ (R06983, EC 1.1.1.284). Catalysed by S-(hydroxymethyl)glutathione dehydrogenase / alcohol dehydrogenase: ADH5 (104344974).
S-Formylglutathione <=> Formate. S-Formylglutathione + H2O <=> Formate + Glutathione (R00527, EC 3.1.2.12). Catalysed by S-formylglutathione hydrolase: ESD (104343488).
5-Methyltetrahydrofolate <=> 5,10-Methylenetetrahydrofolate. 5-Methyltetrahydrofolate + NADP+ <=> 5,10-Methylenetetrahydrofolate + NADPH + H+ (R01224, EC 1.5.1.53). Catalysed by methylenetetrahydrofolate reductase (NADPH): MTHFR (104347526).
D-Gluconic acid <=> 6-Phospho-D-gluconate. ATP + D-Gluconic acid <=> ADP + 6-Phospho-D-gluconate (R01737, EC 2.7.1.12). Catalysed by gluconokinase: IDNK (104342781).
Urate <=> 5-Hydroxyisourate. Urate + Oxygen + H2O <=> 5-Hydroxyisourate + Hydrogen peroxide (R02106, EC 1.7.3.3). Catalysed by urate oxidase: 104341663.
Ammonia <=> L-Glutamine. ATP + L-Glutamate + Ammonia <=> ADP + Orthophosphate + L-Glutamine (R00253, EC 6.3.1.2). Catalysed by glutamine synthetase: 104340818, GLUL (104350500).
1,3,7-Trimethyluric acid <=> 3,6,8-Trimethylallantoin. 1,3,7-Trimethyluric acid + Oxygen + 2 H2O <=> 3,6,8-Trimethylallantoin + CO2 + Hydrogen peroxide (R07981, EC 1.7.3.3). Catalysed by urate oxidase: 104341663.
3'-Phosphoadenylyl sulfate <=> Adenylyl sulfate. 3'-Phosphoadenylyl sulfate + H2O <=> Adenylyl sulfate + Orthophosphate (R00508, EC 3.1.3.7). Catalysed by 3'(2'), 5'-bisphosphate nucleotidase: BPNT1 (104342880); Golgi-resident PAP phosphatase: BPNT2 (104344711).
Hydrogen sulfide <=> S-Sulfanylglutathione. Hydrogen sulfide + Glutathione + Quinone <=> S-Sulfanylglutathione + Hydroquinone (R11929, EC 1.8.5.8). Catalysed by eukaryotic sulfide quinone oxidoreductase: SQOR (104339975).
Methanethiol <=> Hydrogen sulfide. Methanethiol + Oxygen + H2O <=> Hydrogen sulfide + Formaldehyde + Hydrogen peroxide (R01851, EC 1.8.3.4). Catalysed by methanethiol oxidase: SELENBP1 (104340624), 104345300, 104348730.
Thiosulfate <=> Sulfite. Thiosulfate + Cyanide ion <=> Sulfite + Thiocyanate (R01931, EC 2.8.1.1). Catalysed by thiosulfate/3-mercaptopyruvate sulfurtransferase: MPST (104341749), TST (104346263).
Carbamoyl phosphate <=> Ammonia + CO2. 2 ATP + Ammonia + CO2 + H2O <=> 2 ADP + Orthophosphate + Carbamoyl phosphate (R00149, EC 6.3.4.16). Catalysed by carbamoyl-phosphate synthase (ammonia): CPS1 (104350520).
D-Glucose 1-phosphate <=> UDP-glucose. UTP + D-Glucose 1-phosphate <=> Diphosphate + UDP-glucose (R00289, EC 2.7.7.9). Catalysed by UTP--glucose-1-phosphate uridylyltransferase: UGP2 (104347363).
UDP-glucose <=> UDP-glucuronate. UDP-glucose + H2O + 2 NAD+ <=> UDP-glucuronate + 2 NADH + 2 H+ (R00286, EC 1.1.1.22). Catalysed by UDPglucose 6-dehydrogenase: UGDH (104347620).
O-Phospho-L-serine <=> L-Serine. O-Phospho-L-serine + H2O <=> L-Serine + Orthophosphate (R00582, EC 3.1.3.3). Catalysed by phosphoserine phosphatase: PSPH (104351414).
Ethanol <=> Acetaldehyde. Ethanol + NADP+ <=> Acetaldehyde + NADPH + H+ (R00746, EC 1.1.1.2). Catalysed by alcohol dehydrogenase (NADP+): AKR1A1 (104352683).
Ethanol <=> Acetaldehyde. Ethanol + NAD+ <=> Acetaldehyde + NADH + H+ (R00754, EC 1.1.1.1). Catalysed by S-(hydroxymethyl)glutathione dehydrogenase / alcohol dehydrogenase: ADH5.
D-Fructose 1-phosphate <=> Glycerone phosphate. D-Fructose 1-phosphate <=> Glycerone phosphate + D-Glyceraldehyde (R02568, EC 4.1.2.13). Catalysed by fructose-bisphosphate aldolase, class I: ALDOB, ALDOC.
alpha-D-Glucose <=> beta-D-Glucose (R01602, EC 5.1.3.3). Catalysed by aldose 1-epimerase: GALM (104340084).
D-Glucono-1,5-lactone <=> D-Gluconic acid. D-Glucono-1,5-lactone + H2O <=> D-Gluconic acid (R01519, EC 3.1.1.17). Catalysed by gluconolactonase: 104341326, 104341394.
beta-D-Glucose <=> beta-D-Glucose 6-phosphate. ATP + beta-D-Glucose <=> ADP + beta-D-Glucose 6-phosphate (R01600, EC 2.7.1.1). Catalysed by hexokinase: HK1 (104341308), HKDC1 (104343957), HK2 (104343979), HK3 (104348088).
beta-D-Glucose <=> beta-D-Glucose 6-phosphate. beta-D-Glucose + ADP <=> beta-D-Glucose 6-phosphate + AMP (R09086, EC 2.7.1.147). Catalysed by ADP-dependent glucokinase: ADPGK (104352643).
alpha-D-Glucose <=> alpha-D-Glucose 6-phosphate. ATP + alpha-D-Glucose <=> ADP + alpha-D-Glucose 6-phosphate (R01786, EC 2.7.1.1). Catalysed by hexokinase: HK1, HKDC1, HK2, HK3.
alpha-D-Glucose <=> alpha-D-Glucose 6-phosphate. alpha-D-Glucose + ADP <=> alpha-D-Glucose 6-phosphate + AMP (R09085, EC 2.7.1.147). Catalysed by ADP-dependent glucokinase: ADPGK.
D-Glucose 1-phosphate <=> alpha-D-Glucose 6-phosphate (R00959, EC 5.4.2.2). Catalysed by phosphoglucomutase: PGM1 (104352090); phosphoglucomutase / phosphopentomutase: PGM2 (104340561).
Butanoyl-CoA <=> Crotonoyl-CoA. Butanoyl-CoA + FAD <=> FADH2 + Crotonoyl-CoA (R01175, EC 1.3.8.1). Catalysed by butyryl-CoA dehydrogenase: ACADS (104352348).
Benzoyl phosphate <=> Benzoate. Benzoyl phosphate + H2O <=> Benzoate + Orthophosphate (R01421, EC 3.6.1.7). Catalysed by acylphosphatase: ACYP1 (104348923), ACYP2 (104351727).
Pyridoxal <=> 4-Pyridoxate. Pyridoxal + Oxygen + H2O <=> 4-Pyridoxate + Hydrogen peroxide (R01709, EC 1.2.3.1). Catalysed by aldehyde oxidase: AOX1.
(S)-Lactate <=> Pyruvate. (S)-Lactate + NAD+ <=> Pyruvate + NADH + H+ (R00703, EC 1.1.1.27). Catalysed by L-lactate dehydrogenase: 104341218, LDHB (104342629).
epsilon-Caprolactone <=> 6-Hydroxyhexanoic acid. epsilon-Caprolactone + H2O <=> 6-Hydroxyhexanoic acid (R03751, EC 3.1.1.17). Catalysed by gluconolactonase: 104341326, 104341394.
6-Hydroxyhexanoic acid <=> Adipate semialdehyde. 6-Hydroxyhexanoic acid + NADP+ <=> Adipate semialdehyde + NADPH + H+ (R05231, EC 1.1.1.2). Catalysed by alcohol dehydrogenase (NADP+): AKR1A1.
3-Hydroxy-3-(4-methylpent-3-en-1-yl)glutaryl-CoA <=> 7-Methyl-3-oxo-6-octenoyl-CoA. 3-Hydroxy-3-(4-methylpent-3-en-1-yl)glutaryl-CoA <=> 7-Methyl-3-oxo-6-octenoyl-CoA + Acetate (R08090, EC 4.1.3.4). Catalysed by hydroxymethylglutaryl-CoA lyase: HMGCL (104340382), HMGCLL1 (104351638).
3-Hydroxy-5-methylhex-4-enoyl-CoA <=> 5-Methyl-3-oxo-4-hexenoyl-CoA. 3-Hydroxy-5-methylhex-4-enoyl-CoA + NAD+ <=> 5-Methyl-3-oxo-4-hexenoyl-CoA + NADH + H+ (R08094, EC 1.1.1.35). Catalysed by 3-hydroxyacyl-CoA dehydrogenase: HADH.
O-Phospho-L-serine <=> 3-Phosphonooxypyruvate. O-Phospho-L-serine + 2-Oxoglutarate <=> 3-Phosphonooxypyruvate + L-Glutamate (R04173, EC 2.6.1.52). Catalysed by phosphoserine aminotransferase: PSAT1 (104342593).
Chloroacetaldehyde <=> Chloroacetic acid. Chloroacetaldehyde + NAD+ + H2O <=> Chloroacetic acid + NADH + H+ (R05286, EC 1.2.1.3). Catalysed by aldehyde dehydrogenase (NAD+): ALDH2, ALDH3A2.
trans-3-Chloro-2-propene-1-ol <=> trans-3-Chloroallyl aldehyde. trans-3-Chloro-2-propene-1-ol + NAD+ <=> trans-3-Chloroallyl aldehyde + NADH + H+ (R05233, EC 1.1.1.1). Catalysed by S-(hydroxymethyl)glutathione dehydrogenase / alcohol dehydrogenase: ADH5.
trans-3-Chloroallyl aldehyde <=> trans-3-Chloroacrylic acid. trans-3-Chloroallyl aldehyde + H2O <=> trans-3-Chloroacrylic acid + 2 H+ (R05237, EC 1.2.1.3). Catalysed by aldehyde dehydrogenase (NAD+): ALDH2, ALDH3A2.
cis-3-Chloro-2-propene-1-ol <=> cis-3-Chloroallyl aldehyde. cis-3-Chloro-2-propene-1-ol + NAD+ <=> cis-3-Chloroallyl aldehyde + NADH + H+ (R05234, EC 1.1.1.1). Catalysed by S-(hydroxymethyl)glutathione dehydrogenase / alcohol dehydrogenase: ADH5.
cis-3-Chloroallyl aldehyde <=> cis-3-Chloroacrylic acid. cis-3-Chloroallyl aldehyde + H2O <=> cis-3-Chloroacrylic acid + 2 H+ (R05238, EC 1.2.1.3). Catalysed by aldehyde dehydrogenase (NAD+): ALDH2, ALDH3A2.
1-Hydroxymethylnaphthalene <=> 1-Naphthaldehyde. 1-Hydroxymethylnaphthalene + NAD+ <=> 1-Naphthaldehyde + NADH + H+ (R06917, EC 1.1.1.1). Catalysed by S-(hydroxymethyl)glutathione dehydrogenase / alcohol dehydrogenase: ADH5.
(2-Naphthyl)methanol <=> 2-Naphthaldehyde. (2-Naphthyl)methanol + NAD+ <=> 2-Naphthaldehyde + NADH + H+ (R06927, EC 1.1.1.1). Catalysed by S-(hydroxymethyl)glutathione dehydrogenase / alcohol dehydrogenase: ADH5.
2,4-Diamino-6-nitrotoluene <=> 4-Acetamido-2-amino-6-nitrotoluene. 2,4-Diamino-6-nitrotoluene + Acetyl-CoA <=> 4-Acetamido-2-amino-6-nitrotoluene + CoA (R08036, EC 2.3.1.5). Catalysed by arylamine N-acetyltransferase: 104339725, 104340115, 104340225, 104340516.
Citronellyl-CoA <=> Geranoyl-CoA. Citronellyl-CoA + Acceptor <=> Geranoyl-CoA + Reduced acceptor (R08089, EC 1.3.99.-). Catalysed by citronellyl-CoA dehydrogenase: 104344909.
L-Fuconate <=> 2-Dehydro-3-deoxy-L-fuconate. L-Fuconate <=> 2-Dehydro-3-deoxy-L-fuconate + H2O (R03688, EC 4.2.1.68). Catalysed by L-fuconate dehydratase: ENOSF1 (104342353).

[Other genes on the map]
PDHX (104343736): pyruvate dehydrogenase protein X component, mitochondrial [K13997]

[Modules complete in this genome]
Pentose phosphate pathway (Pentose phosphate cycle) (M00004)
Pentose phosphate pathway, oxidative phase, glucose-6P => ribulose-5P (M00006)
Pentose phosphate pathway, non-oxidative phase, fructose-6P => ribose-5P (M00007)
